Propanoate metabolism in Streptococcus pneumoniae GA11304
Subsystem of AGORA2 Streptococcus pneumoniae GA11304, a genome-scale metabolic model of Streptococcus pneumoniae GA11304, version 2.01. It holds 3 reactions and 4 genes.

- 2-Oxobutanoate + CoA => Formate + Propanoyl-CoA in the cytosol. 2-Oxobutanoate formate lyase (EC 2.3.1.54), encoded by SPAR22_RS05890 or SPAR22_RS04905.
- phosphate + Propanoyl-CoA => CoA + Propanoyl phosphate in the cytosol. Phosphate acetyltransferase (EC 2.3.1.8), encoded by SPAR22_RS10750.
- ADP + Propanoyl phosphate <=> ATP + Propionate in the cytosol. Propionate kinase (EC 2.7.2.1), encoded by SPAR22_RS13525.